L-homoserine biosynthesis in an organism or community that the file does not name
Subsystem of Generated from BioCyc Pathway/Genome Database (eriwitt/SBMLComp), a genome-scale metabolic model of an organism or community that the file does not name. It holds 4 reactions and 5 genes.
The model file names no subsystems; reactions are grouped by the subsystem or pathway that their identifiers have in BiGG, VMH, KEGG or MetaCyc, so a group may be only a fragment of its pathway.

- L-aspartate + ATP → L-aspartyl-4-phosphate + ADP in the CCO-CYTOSOL. ATP:L-aspartate 4-phosphotransferase (EC 2.7.2.4), encoded by (Sfum_0277) or (Sfum_2173).
- L-aspartyl-4-phosphate + NADPH + H+ → L-aspartate-semialdehyde + phosphate + NADP+ in the CCO-CYTOSOL. L-Aspartate-4-semialdehyde:NADP+ oxidoreductase (phosphorylating) (EC 1.2.1.11), encoded by (Sfum_2990) or (Sfum_3032).
- L-aspartate-semialdehyde + NADPH + H+ → L-homoserine + NADP+ in the CCO-CYTOSOL. HOMOSERDEHYDROG-RXN-HOMO-SER/NADP//L-ASPARTATE-SEMIALDEHYDE/NADPH/PROTON.53. (EC 1.1.1.3), encoded by Sfum_1218.
- L-aspartate-semialdehyde + NADH + H+ → L-homoserine + NAD+ in the CCO-CYTOSOL. HOMOSERDEHYDROG-RXN-HOMO-SER/NAD//L-ASPARTATE-SEMIALDEHYDE/NADH/PROTON.51. (EC 1.1.1.3), encoded by Sfum_1218.

Genes: Sfum_2990, Sfum_3032, Sfum_1218, Sfum_0277, Sfum_2173